One subsystem of EMBL GEMs Streptococcus equi subsp zooepidemicus H70, a genome-scale metabolic model of Streptococcus equi subsp zooepidemicus H70: 26 reactions and 1 gene.
The model file names no subsystems; reactions are grouped by the subsystem or pathway that their identifiers have in BiGG, VMH, KEGG or MetaCyc, so a group may be only a fragment of its pathway.

1. LalaDgluMdapDala (pentapeptide) transport via diffusion (extracellular to periplasm)
   L-alanine-D-glutamate-meso-2,6-diaminoheptanedioate-D-alanine [extracellular space] <=> L-alanine-D-glutamate-meso-2,6-diaminoheptanedioate-D-alanine [periplasm]

2. Adenine transport via diffusion (extracellular to periplasm)
   Adenine [extracellular space] <=> Adenine [periplasm]

3. GlcNAc-anhMurNAc transport via diffusion (extracellular to periplasm)
   N-Acetyl-D-glucosamine(anhydrous)N-Acetylmuramic acid [extracellular space] <=> N-Acetyl-D-glucosamine(anhydrous)N-Acetylmuramic acid [periplasm]

4. L-arginine transport via diffusion (extracellular to periplasm)
   L-Arginine [extracellular space] <=> L-Arginine [periplasm]

5. L-ascorbate transport via diffusion (extracellular to periplasm)
   L-Ascorbate [extracellular space] <=> L-Ascorbate [periplasm]

6. Citrate transport via diffusion (extracellular to periplasm)
   Citrate [extracellular space] <=> Citrate [periplasm]

7. Cellobiose transport transport via diffusion extracellular to periplasm
   Cellobiose [extracellular space] <=> Cellobiose [periplasm]
   Genes: WP_012677548.1

8. Cellobiose transport via permease
   Cellobiose [periplasm] => Cellobiose [cytosol]

9. Chloride (Cl-1) transport via diffusion (extracellular to periplasm)
   Chloride [extracellular space] <=> Chloride [periplasm]

10. D-Alanine transport via diffusion (extracellular to periplasm)
   D-Alanine [extracellular space] <=> D-Alanine [periplasm]

11. D-arabinose transport via diffusion (extracellular to periplasm)
   D Arabinose [extracellular space] <=> D Arabinose [periplasm]
   Genes: WP_012677548.1

12. Glycerophoglycerol transport via diffusion (extracellular to periplasm)
   Glycerophosphoglycerol [extracellular space] <=> Glycerophosphoglycerol [periplasm]

13. H2O transport via diffusion (extracellular to periplasm)
   H2O [extracellular space] <=> H2O [periplasm]
   Genes: none (spontaneous)

14. L-histidine transport via diffusion (extracellular to periplasm)
   L-Histidine [extracellular space] <=> L-Histidine [periplasm]

15. Citrate transport via diffusion extracellular to periplasm
   Isocitrate [extracellular space] <=> Isocitrate [periplasm]

16. Potassium transport via diffusion (extracellular to periplasm)
   Potassium [extracellular space] <=> Potassium [periplasm]

17. L-lysine transport via diffusion (extracellular to periplasm)
   L-Lysine [extracellular space] <=> L-Lysine [periplasm]

18. Magnesium (Mg+2) transport via diffusion (extracellular to periplasm)
   Magnesium [extracellular space] <=> Magnesium [periplasm]

19. Ammonia transport via diffusion (extracellular to periplasm)
   Ammonium [extracellular space] <=> Ammonium [periplasm]
   Genes: none (spontaneous)

20. Nitrite transport via diffusion (extracellular to periplasm)
   Nitrite [extracellular space] <=> Nitrite [periplasm]

21. Phosphate transport via diffusion (extracellular to periplasm)
   Phosphate [extracellular space] <=> Phosphate [periplasm]

22. Salicin transport transport via diffusion extracellular to periplasm
   Salicin [extracellular space] <=> Salicin [periplasm]
   Genes: WP_012677548.1

23. Sucrose transport transport via diffusion (extracellular to periplasm)
   Sucrose [extracellular space] <=> Sucrose [periplasm]

24. Sucrose transport via permease
   Sucrose [periplasm] => Sucrose [cytosol]

25. L-threonine transport via diffusion (extracellular to periplasm)
   L-Threonine [extracellular space] <=> L-Threonine [periplasm]

26. UMP transport via diffusion (extracellular to periplasm)
   UMP [extracellular space] <=> UMP [periplasm]

Subsystem: Transport, Outer Membrane Porin